One subsystem of Gut microbiome atlas model msp_1191c, a genome-scale metabolic model of Atopobium parvulum (metagenomic species pangenome msp_1191c): 4 reactions.
The model file names no subsystems; reactions are grouped by the subsystem or pathway that their identifiers have in BiGG, VMH, KEGG or MetaCyc, so a group may be only a fragment of its pathway.

1. ATP:pyridoxal 5'-phosphotransferase, EC 2.7.1.35
   ATP + Pyridoxal → ADP + Pyridoxal phosphate  (cytosol)

2. ATP:pyridoxal 5'-phosphotransferase, EC 2.7.1.35
   ATP + Pyridoxol → ADP + Pyridoxine phosphate  (cytosol)

3. ATP:pyridoxal 5'-phosphotransferase, EC 2.7.1.35
   ATP + PM → ADP + Pyridoxamine phosphate  (cytosol)

4. O-Phospho-4-hydroxy-L-threonine phospho-lyase (adding water), EC 4.2.3.1
   H2O + 4-(Phosphonooxy)-threonine → Phosphate + H+ + 4-Hydroxy-L-threonine  (cytosol)

Subsystem: Vitamin B6 metabolism